Methanothermobacter_A_sp_ (MetabioinfomicsLab/Sanguineti_2025_code): seed.pwy24
Organism: an organism or community that the file does not name
3 reactions and 1 gene.

1. chorismate pyruvate-lyase (amino-accepting; anthranilate-forming) (rxn00726_c0), EC 4.1.3.27
   NH3 + Chorismate => Pyruvate + H+ + H2O + Anthranilate  (cytosol)
   Genes: mca_mca_bin_63425_contig_40911_1235_2560
   KEGG R00985; MetaNetX MNXR95844

2. Chorismate pyruvate-lyase (amino-accepting) (rxn00727_c0), EC 4.1.3.27
   L-Glutamine + Chorismate => Pyruvate + H+ + L-Glutamate + Anthranilate  (cytosol)
   Genes: mca_mca_bin_63425_contig_40911_1235_2560
   KEGG R00986; MetaNetX MNXR95843

3. chorismate:L-glutamine aminotransferase (rxn01257_c0), EC 2.6.1.85, 6.3.5.8
   L-Glutamine + Chorismate <=> L-Glutamate + ADC  (cytosol)
   Genes: mca_mca_bin_63425_contig_40911_1235_2560
   KEGG R01716; MetaNetX MNXR95440